Cardiolipin Biosynthesis CL(i-13:0/a-17:0/19:0/21:0) (SMP0420584)

Organism: Mus musculus
Category: Metabolite Pathway / Metabolic

Summary:
Cardiolipin (CL) is an important component of the inner mitochondrial membrane where it constitutes about 20% of the total lipid composition. It is essential for the optimal function of numerous enzymes that are involved in mitochondrial energy metabolism (Wikipedia). Cardiolipin biosynthesis occurs mainly in the mitochondria, but there also exists an alternative synthesis route for CDP-diacylglycerol that takes place in the endoplasmic reticulum. This second route may supplement this pathway. All membrane-localized enzymes are coloured dark green in the image. First, dihydroxyacetone phosphate (or glycerone phosphate) from glycolysis is used by the cytosolic enzyme glycerol-3-phosphate dehydrogenase [NAD(+)] to synthesize sn-glycerol 3-phosphate. Second, the mitochondrial outer membrane enzyme glycerol-3-phosphate acyltransferase esterifies an acyl-group to the sn-1 position of sn-glycerol 3-phosphate to form 1-acyl-sn-glycerol 3-phosphate (lysophosphatidic acid or LPA). Third, the enzyme 1-acyl-sn-glycerol-3-phosphate acyltransferase converts LPA into phosphatidic acid (PA or 1,2-diacyl-sn-glycerol 3-phosphate) by esterifying an acyl-group to the sn-2 position of the glycerol backbone. PA is then transferred to the inner mitochondrial membrane to continue cardiolipin synthesis. Fourth, magnesium-dependent phosphatidate cytidylyltransferase catalyzes the conversion of PA into CDP-diacylglycerol. Fifth, CDP-diacylglycerol--glycerol-3-phosphate 3-phosphatidyltransferase synthesizes phosphatidylglycerophosphate (PGP). Sixth, phosphatidylglycerophosphatase and protein-tyrosine phosphatase dephosphorylates PGP to form phosphatidylglycerol (PG). Last, cardiolipin synthase catalyzes the synthesis of cardiolipin by transferring a phosphatidyl group from a second CDP-diacylglycerol to PG. It requires a divalent metal cation cofactor.

References:
PMID 3027100, PMID 3755721, PMID 3015943, PMID 1721057, PMID 16682971, PMID 16141072